N-Glycan biosynthesis in Campylobacter lari (strain RM2100 / D67 / ATCC BAA-1060)
Subsystem of Path2Models BMID000000141188, a genome-scale metabolic model of Campylobacter lari (strain RM2100 / D67 / ATCC BAA-1060). It holds 1 reaction and 1 gene.
The model assigns no subsystems; reactions are grouped by the KEGG pathway of their KEGG reaction, so a group may be only a fragment of its pathway. Arrows are two-way because the pipeline did not curate directions.

1. R05976_c (MNXR36248_i), EC 2.4.99.18
   Dolichyl diphosphate + MNXM9288 <=> Protein asparagine + MNXM9308  (intracellular)
   Genes: Cla_1253